BiGGr 562_15111: Transport, Outer Membrane Porin (part 1 of 2)
Organism: Escherichia coli (genome 562.15111)
268 reactions and 9 genes.
The model file names no subsystems; reactions are grouped by the subsystem or pathway that their identifiers have in BiGG, VMH, KEGG or MetaCyc, so a group may be only a fragment of its pathway.

reaction | equation | compartment | EC | gene rule | PMID
meso-2,6-Diaminoheptanedioate transport via diffusion (extracellular to periplasm) | meso-2,6-diaminopimelic acid dizwitterion [extracellular space] ⇌ meso-2,6-diaminopimelic acid dizwitterion [periplasm] | several | - | MPCEIHND_02629 or MPCEIHND_03287 or MPCEIHND_03733 or MPCEIHND_00216 | -
3-hydroxycinnamic acid transport via diffusion (extracellular to periplasm) | trans-3-coumarate [extracellular space] ⇌ trans-3-coumarate [periplasm] | several | - | MPCEIHND_02629 or MPCEIHND_03287 or MPCEIHND_03733 or MPCEIHND_00216 | -
3-(3-hydroxyphenyl)propionate transport via diffusion (extracellular to periplasm) | 3-(3-hydroxyphenyl)propanoate [extracellular space] ⇌ 3-(3-hydroxyphenyl)propanoate [periplasm] | several | - | MPCEIHND_03287 or MPCEIHND_03733 or MPCEIHND_00216 or MPCEIHND_02629 | -
Acetate transport via diffusion (extracellular to periplasm) | acetate [extracellular space] ⇌ acetate [periplasm] | several | - | MPCEIHND_02629 or MPCEIHND_03287 or MPCEIHND_03733 or MPCEIHND_00216 | -
acetaldehyde transport via diffusion (extracellular to periplasm) | acetaldehyde [extracellular space] ⇌ acetaldehyde [periplasm] | several | - | MPCEIHND_02629 or MPCEIHND_03287 or MPCEIHND_03733 or MPCEIHND_00216 | -
N-acetyl-D-mannosamine transport via diffusion (extracellular to periplasm) | N-acetyl-D-mannosamine [extracellular space] ⇌ N-acetyl-D-mannosamine [periplasm] | several | - | MPCEIHND_00216 or MPCEIHND_02629 or MPCEIHND_03287 or MPCEIHND_03733 | -
L-glutamate transport via diffusion (extracellular to periplasm) | L-glutamate(1-) [extracellular space] ⇌ L-glutamate(1-) [periplasm] | several | - | MPCEIHND_02629 or MPCEIHND_03287 or MPCEIHND_03733 or MPCEIHND_00216 | -
Glycine transport via diffusion (extracellular to periplasm) | glycine [extracellular space] ⇌ glycine [periplasm] | several | - | MPCEIHND_02629 or MPCEIHND_03287 or MPCEIHND_03733 or MPCEIHND_00216 | -
Glyceraldehyde transport via diffusion (extracellular to periplasm) | D-glyceraldehyde [extracellular space] ⇌ D-glyceraldehyde [periplasm] | several | - | MPCEIHND_02629 or MPCEIHND_03287 or MPCEIHND_03733 or MPCEIHND_00216 | -
Glycine betaine transport via diffusion (extracellular to periplasm) | glycine betaine [extracellular space] ⇌ glycine betaine [periplasm] | several | - | MPCEIHND_02629 or MPCEIHND_03287 or MPCEIHND_03733 or MPCEIHND_00216 | -
glycerol transport via diffusion (extracellular to periplasm) | glycerol [extracellular space] ⇌ glycerol [periplasm] | several | - | MPCEIHND_02629 or MPCEIHND_03287 or MPCEIHND_03733 or MPCEIHND_00216 | -
Glycerol-3-phosphate transport via diffusion (extracellular to periplasm) | sn-glycerol 3-phosphate(2-) [extracellular space] ⇌ sn-glycerol 3-phosphate(2-) [periplasm] | several | - | MPCEIHND_02629 or MPCEIHND_03287 or MPCEIHND_03733 or MPCEIHND_00216 | -
glycolate transport via diffusion (extracellular to periplasm) | glycolate [extracellular space] ⇌ glycolate [periplasm] | several | - | MPCEIHND_02629 or MPCEIHND_03287 or MPCEIHND_03733 or MPCEIHND_00216 | -
GTP transport via diffusion (extracellular to periplasm) | GTP(4-) [extracellular space] ⇌ GTP(4-) [periplasm] | several | - | MPCEIHND_03733 or MPCEIHND_00216 or MPCEIHND_02629 or MPCEIHND_03287 | -
proton transport via diffusion (extracellular to periplasm) | hydron [extracellular space] ⇌ hydron [periplasm] | several | - | MPCEIHND_02629 or MPCEIHND_03287 or MPCEIHND_03733 or MPCEIHND_00216 | -
hydrogen transport via diffusion (extracellular to periplasm) | dihydrogen [extracellular space] ⇌ dihydrogen [periplasm] | several | - | MPCEIHND_02629 or MPCEIHND_03287 or MPCEIHND_03733 or MPCEIHND_00216 | -
H2O transport via diffusion (extracellular to periplasm) | H2O [extracellular space] ⇌ H2O [periplasm] | several | - | MPCEIHND_01890 or MPCEIHND_03705 or MPCEIHND_03315 or MPCEIHND_00216 or MPCEIHND_02629 or MPCEIHND_03733 or MPCEIHND_03287 | -
1,5-Diaminopentane transport via diffusion (extracellular to periplasm) | cadaverine(2+) [extracellular space] ⇌ cadaverine(2+) [periplasm] | several | - | MPCEIHND_02629 or MPCEIHND_03287 or MPCEIHND_03733 or MPCEIHND_00216 | -
(S)-Propane-1,2-diol transport via diffusion (extracellular to periplasm) | (S)-propane-1,2-diol [extracellular space] ⇌ (S)-propane-1,2-diol [periplasm] | several | - | MPCEIHND_02629 or MPCEIHND_03287 or MPCEIHND_03733 or MPCEIHND_00216 | -
2-dehydro-3-deoxy-D-gluconate transport via diffusion (extracellular to periplasm) | 2-dehydro-3-deoxy-D-gluconate [extracellular space] ⇌ 2-dehydro-3-deoxy-D-gluconate [periplasm] | several | - | MPCEIHND_02629 or MPCEIHND_03287 or MPCEIHND_03733 or MPCEIHND_00216 | -
D-galacturonate transport via diffusion (extracellular to periplasm) | aldehydo-D-galacturonate [extracellular space] ⇌ aldehydo-D-galacturonate [periplasm] | several | - | MPCEIHND_02629 or MPCEIHND_03287 or MPCEIHND_03733 or MPCEIHND_00216 | -
D-galactose transport via diffusion (extracellular to periplasm) | alpha-D-galactose [extracellular space] ⇌ alpha-D-galactose [periplasm] | several | - | MPCEIHND_02629 or MPCEIHND_03287 or MPCEIHND_03733 or MPCEIHND_00216 | -
D-galactarte transport via diffusion (extracellular to periplasm) | galactarate(2-) [extracellular space] ⇌ galactarate(2-) [periplasm] | several | - | MPCEIHND_02629 or MPCEIHND_03287 or MPCEIHND_03733 or MPCEIHND_00216 | -
D-galactonate transport via diffusion (extracellular to periplasm) | D-galactonate [extracellular space] ⇌ D-galactonate [periplasm] | several | - | MPCEIHND_02629 or MPCEIHND_03287 or MPCEIHND_03733 or MPCEIHND_00216 | -
Galactitol transport via diffusion (extracellular to periplasm) | galactitol [extracellular space] ⇌ galactitol [periplasm] | several | - | MPCEIHND_02629 or MPCEIHND_03287 or MPCEIHND_03733 or MPCEIHND_00216 | -
D-glucosamine transport via diffusion (extracellular to periplasm) | 2-ammonio-2-deoxy-D-glucopyranose [extracellular space] ⇌ 2-ammonio-2-deoxy-D-glucopyranose [periplasm] | several | - | MPCEIHND_02629 or MPCEIHND_03287 or MPCEIHND_03733 or MPCEIHND_00216 | -
gamma-butyrobetaine transport via diffusion (extracellular to periplasm) | 4-(trimethylammonio)butanoate [extracellular space] ⇌ 4-(trimethylammonio)butanoate [periplasm] | several | - | MPCEIHND_02629 or MPCEIHND_03287 or MPCEIHND_03733 or MPCEIHND_00216 | -
Indole transport via diffusion (extracellular to periplasm) | 3H-indole [extracellular space] ⇌ 3H-indole [periplasm] | several | - | MPCEIHND_02629 or MPCEIHND_03287 or MPCEIHND_03733 or MPCEIHND_00216 | -
L-lactate transport via diffusion (extracellular to periplasm) | (S)-lactate [extracellular space] ⇌ (S)-lactate [periplasm] | several | - | MPCEIHND_03287 or MPCEIHND_03733 or MPCEIHND_00216 or MPCEIHND_02629 | -
L-histidine transport via diffusion (extracellular to periplasm) | L-histidine zwitterion [extracellular space] ⇌ L-histidine zwitterion [periplasm] | several | - | MPCEIHND_02629 or MPCEIHND_03287 or MPCEIHND_03733 or MPCEIHND_00216 | -
Hexanoate transport via diffusion (extracellular to periplasm) | hexanoate [extracellular space] ⇌ hexanoate [periplasm] | several | - | MPCEIHND_02629 or MPCEIHND_03287 or MPCEIHND_03733 or MPCEIHND_00216 | -
Hypoxanthine transport via diffusion (extracellular to periplasm) | hypoxanthine [extracellular space] ⇌ hypoxanthine [periplasm] | several | - | MPCEIHND_00216 or MPCEIHND_02629 or MPCEIHND_03287 or MPCEIHND_03733 | -
L-idonate transport via diffusion (extracellular to periplasm) | L-idonate [extracellular space] ⇌ L-idonate [periplasm] | several | - | MPCEIHND_02629 or MPCEIHND_03287 or MPCEIHND_03733 or MPCEIHND_00216 | -
L-isoleucine transport via diffusion (extracellular to periplasm) | L-isoleucine zwitterion [extracellular space] ⇌ L-isoleucine zwitterion [periplasm] | several | - | MPCEIHND_02629 or MPCEIHND_03287 or MPCEIHND_03733 or MPCEIHND_00216 | -
inositol transport via diffusion (extracellular to periplasm) | myo-inositol [extracellular space] ⇌ myo-inositol [periplasm] | several | - | MPCEIHND_02629 or MPCEIHND_03287 or MPCEIHND_03733 or MPCEIHND_00216 | -
potassium transport via diffusion (extracellular to periplasm) | potassium(1+) [extracellular space] ⇌ potassium(1+) [periplasm] | several | - | MPCEIHND_02629 or MPCEIHND_03287 or MPCEIHND_03733 or MPCEIHND_00216 | -
D-glucarate transport via diffusion (extracellular to periplasm) | D-glucarate(2-) [extracellular space] ⇌ D-glucarate(2-) [periplasm] | several | - | MPCEIHND_02629 or MPCEIHND_03287 or MPCEIHND_03733 or MPCEIHND_00216 | -
D-gluconate transport via diffusion (extracellular to periplasm) | D-gluconate [extracellular space] ⇌ D-gluconate [periplasm] | several | - | MPCEIHND_02629 or MPCEIHND_03287 or MPCEIHND_03733 or MPCEIHND_00216 | -
D-glucuronat transport via diffusion (extracellular to periplasm) | D-glucopyranuronate [extracellular space] ⇌ D-glucopyranuronate [periplasm] | several | - | MPCEIHND_02629 or MPCEIHND_03287 or MPCEIHND_03733 or MPCEIHND_00216 | -
L-glutamine transport via diffusion (extracellular to periplasm) | L-glutamine [extracellular space] ⇌ L-glutamine [periplasm] | several | - | MPCEIHND_03287 or MPCEIHND_03733 or MPCEIHND_00216 or MPCEIHND_02629 | -
oxygen transport via diffusion (extracellular to periplasm) | dioxygen [extracellular space] ⇌ dioxygen [periplasm] | several | - | MPCEIHND_02629 or MPCEIHND_03287 or MPCEIHND_03733 or MPCEIHND_00216 | -
Octanoate transport via diffusion (extracellular to periplasm) | octanoate [extracellular space] ⇌ octanoate [periplasm] | several | - | MPCEIHND_02629 or MPCEIHND_03287 or MPCEIHND_03733 or MPCEIHND_00216 | -
D-lactate transport via diffusion (extracellular to periplasm) | (R)-lactate [extracellular space] ⇌ (R)-lactate [periplasm] | several | - | MPCEIHND_02629 or MPCEIHND_03287 or MPCEIHND_03733 or MPCEIHND_00216 | -
ornithine transport via diffusion (extracellular to periplasm) | L-ornithinium(1+) [extracellular space] ⇌ L-ornithinium(1+) [periplasm] | several | - | MPCEIHND_02629 or MPCEIHND_03287 or MPCEIHND_03733 or MPCEIHND_00216 | -
fructoselysine transporter via diffusion (extracellular) | fructosyllysine(1+) [extracellular space] ⇌ fructosyllysine(1+) [periplasm] | several | - | MPCEIHND_02629 or MPCEIHND_03287 or MPCEIHND_03733 or MPCEIHND_00216 | -
glucose transport via diffusion (extracellular to periplasm) | D-glucopyranose [extracellular space] → D-glucopyranose [periplasm] | several | - | MPCEIHND_02054 | -
L-aspartate transport via diffusion (extracellular to periplasm) | L-aspartate(1-) [extracellular space] ⇌ L-aspartate(1-) [periplasm] | several | - | MPCEIHND_02629 or MPCEIHND_03287 or MPCEIHND_03733 or MPCEIHND_00216 | -
L-phenylalanine transport via diffusion (extracellular to periplasm) | L-phenylalanine zwitterion [extracellular space] ⇌ L-phenylalanine zwitterion [periplasm] | several | - | MPCEIHND_02629 or MPCEIHND_03287 or MPCEIHND_03733 or MPCEIHND_00216 | -
phosphate transport via diffusion (extracellular to periplasm) | phosphate [extracellular space] ⇌ phosphate [periplasm] | several | - | MPCEIHND_02629 or MPCEIHND_03287 or MPCEIHND_03733 or MPCEIHND_00216 | -
L-rhamnose transport via diffusion (extracellular to periplasm) | L-rhamnopyranose [extracellular space] ⇌ L-rhamnopyranose [periplasm] | several | - | MPCEIHND_02629 or MPCEIHND_00216 or MPCEIHND_03287 or MPCEIHND_03733 | -
Lactose transport via diffusion (extracellular to periplasm) | lactose [extracellular space] ⇌ lactose [periplasm] | several | - | MPCEIHND_02629 or MPCEIHND_03287 or MPCEIHND_03733 or MPCEIHND_00216 | -
L-leucine transport via diffusion (extracellular to periplasm) | L-leucine zwitterion [extracellular space] ⇌ L-leucine zwitterion [periplasm] | several | - | MPCEIHND_02629 or MPCEIHND_03287 or MPCEIHND_03733 or MPCEIHND_00216 | -
L-lysine transport via diffusion (extracellular to periplasm) | L-lysinium(1+) [extracellular space] ⇌ L-lysinium(1+) [periplasm] | several | - | MPCEIHND_02629 or MPCEIHND_03287 or MPCEIHND_03733 or MPCEIHND_00216 | -
L-Lyxose transport via diffusion (extracellular to periplasm) | L-lyxopyranose [extracellular space] ⇌ L-lyxopyranose [periplasm] | several | - | MPCEIHND_02629 or MPCEIHND_03287 or MPCEIHND_03733 or MPCEIHND_00216 | -
D-mannose transport via diffusion (extracellular to periplasm) | D-mannopyranose [extracellular space] ⇌ D-mannopyranose [periplasm] | several | - | MPCEIHND_02629 or MPCEIHND_03287 or MPCEIHND_03733 or MPCEIHND_00216 | -
Mannose 6-phosphate transport via diffusion (extracellular to periplasm) | alpha-D-mannose 6-phosphate(2-) [extracellular space] ⇌ alpha-D-mannose 6-phosphate(2-) [periplasm] | several | - | MPCEIHND_00216 or MPCEIHND_02629 or MPCEIHND_03287 or MPCEIHND_03733 | -
melibiose transport via diffusion (extracellular to periplasm) | melibiose [extracellular space] ⇌ melibiose [periplasm] | several | - | MPCEIHND_02629 or MPCEIHND_03287 or MPCEIHND_03733 or MPCEIHND_00216 | -
Dimethyl sulfoxide transport via diffusion (extracellular to periplasm) | dimethyl sulfoxide [extracellular space] ⇌ dimethyl sulfoxide [periplasm] | several | - | MPCEIHND_02629 or MPCEIHND_03287 or MPCEIHND_03733 or MPCEIHND_00216 | -
D-fructose transport via diffusion (extracellular to periplasm) | beta-D-fructofuranose [extracellular space] ⇌ beta-D-fructofuranose [periplasm] | several | - | MPCEIHND_02629 or MPCEIHND_03287 or MPCEIHND_03733 or MPCEIHND_00216 | -
L-fucose transport via diffusion (extracellular to periplasm) | alpha-L-fucose [extracellular space] ⇌ alpha-L-fucose [periplasm] | several | - | MPCEIHND_02629 or MPCEIHND_03287 or MPCEIHND_03733 or MPCEIHND_00216 | -
Fumarate transport via diffusion (extracellular to periplasm) | fumarate(2-) [extracellular space] ⇌ fumarate(2-) [periplasm] | several | - | MPCEIHND_02629 or MPCEIHND_03287 or MPCEIHND_03733 or MPCEIHND_00216 | -
iron (II) transport via diffusion (extracellular to periplasm) | iron(2+) [extracellular space] ⇌ iron(2+) [periplasm] | several | - | MPCEIHND_03733 or MPCEIHND_00216 or MPCEIHND_02629 or MPCEIHND_03287 | -
NMN transport via diffusion (extracellular to periplasm) | NMN(-) [extracellular space] ⇌ NMN(-) [periplasm] | several | - | MPCEIHND_02629 or MPCEIHND_03287 or MPCEIHND_03733 or MPCEIHND_00216 | -
nitrite transport via diffusion (extracellular to periplasm) | nitrite [extracellular space] ⇌ nitrite [periplasm] | several | - | MPCEIHND_02629 or MPCEIHND_03287 or MPCEIHND_03733 or MPCEIHND_00216 | -
23cAMP transport via diffusion (extracellular to periplasm) | 2',3'-cyclic AMP(1-) [extracellular space] ⇌ 2',3'-cyclic AMP(1-) [periplasm] | several | - | MPCEIHND_02629 or MPCEIHND_03287 or MPCEIHND_03733 or MPCEIHND_00216 | -
23cCMP transport via diffusion (extracellular to periplasm) | 2',3'-cyclic CMP(1-) [extracellular space] ⇌ 2',3'-cyclic CMP(1-) [periplasm] | several | - | MPCEIHND_02629 or MPCEIHND_03287 or MPCEIHND_03733 or MPCEIHND_00216 | -
23cUMP transport via diffusion (extracellular to periplasm) | 2',3'-cyclic UMP(1-) [extracellular space] ⇌ 2',3'-cyclic UMP(1-) [periplasm] | several | - | MPCEIHND_02629 or MPCEIHND_03287 or MPCEIHND_03733 or MPCEIHND_00216 | -
23cGMP transport via diffusion (extracellular to periplasm) | 2',3'-cyclic GMP(1-) [extracellular space] ⇌ 2',3'-cyclic GMP(1-) [periplasm] | several | - | MPCEIHND_02629 or MPCEIHND_03287 or MPCEIHND_03733 or MPCEIHND_00216 | -
3AMP transport via diffusion (extracellular to periplasm) | 3'-AMP(2-) [extracellular space] ⇌ 3'-AMP(2-) [periplasm] | several | - | MPCEIHND_02629 or MPCEIHND_03287 or MPCEIHND_03733 or MPCEIHND_00216 | -
3CMP transport via diffusion (extracellular to periplasm) | 3'-CMP(2-) [extracellular space] ⇌ 3'-CMP(2-) [periplasm] | several | - | MPCEIHND_02629 or MPCEIHND_03287 or MPCEIHND_03733 or MPCEIHND_00216 | -
GDP transport via diffusion (extracellular to periplasm) | GDP(3-) [extracellular space] ⇌ GDP(3-) [periplasm] | several | - | MPCEIHND_03287 or MPCEIHND_03733 or MPCEIHND_00216 or MPCEIHND_02629 | -
Trimethylamine transport via diffusion (extracellular to periplasm) | trimethylammonium [extracellular space] ⇌ trimethylammonium [periplasm] | several | - | MPCEIHND_02629 or MPCEIHND_03287 or MPCEIHND_03733 or MPCEIHND_00216 | -
Trimethylamine N-oxide transport via diffusion (extracellular to periplasm) | trimethylamine N-oxide [extracellular space] ⇌ trimethylamine N-oxide [periplasm] | several | - | MPCEIHND_02629 or MPCEIHND_03287 or MPCEIHND_03733 or MPCEIHND_00216 | -
trehalose transport via diffusion (extracellular to periplasm) | alpha,alpha-trehalose [extracellular space] ⇌ alpha,alpha-trehalose [periplasm] | several | - | MPCEIHND_02629 or MPCEIHND_03287 or MPCEIHND_03733 or MPCEIHND_00216 | -
L-tryptophan transport via diffusion (extracellular to periplasm) | L-tryptophan zwitterion [extracellular space] ⇌ L-tryptophan zwitterion [periplasm] | several | - | MPCEIHND_02629 or MPCEIHND_03287 or MPCEIHND_03733 or MPCEIHND_00216 | -
Pantothenate transport via diffusion (extracellular to periplasm) | (R)-pantothenate [extracellular space] ⇌ (R)-pantothenate [periplasm] | several | - | MPCEIHND_02629 or MPCEIHND_03287 or MPCEIHND_03733 or MPCEIHND_00216 | -
L-tyrosine transport via diffusion (extracellular to periplasm) | L-tyrosine [extracellular space] ⇌ L-tyrosine [periplasm] | several | - | MPCEIHND_02629 or MPCEIHND_03287 or MPCEIHND_03733 or MPCEIHND_00216 | -
uracil transport via diffusion (extracellular to periplasm) | uracil [extracellular space] ⇌ uracil [periplasm] | several | - | MPCEIHND_02629 or MPCEIHND_03287 or MPCEIHND_03733 or MPCEIHND_00216 | -
Urea transport via diffusion (extracellular to periplasm) | carbamimidic acid [extracellular space] ⇌ carbamimidic acid [periplasm] | several | - | MPCEIHND_02629 or MPCEIHND_03287 or MPCEIHND_03733 or MPCEIHND_00216 | -
ethanesulfonate transport via diffusion (extracellular to periplasm) | ethanesulfonate [extracellular space] ⇌ ethanesulfonate [periplasm] | several | - | MPCEIHND_02629 or MPCEIHND_03287 or MPCEIHND_03733 or MPCEIHND_00216 | -
butanesulfonate transport via diffusion (extracellular to periplasm) | butane-1-sulfonate [extracellular space] ⇌ butane-1-sulfonate [periplasm] | several | - | MPCEIHND_02629 or MPCEIHND_03287 or MPCEIHND_03733 or MPCEIHND_00216 | -
lipoate transport via diffusion (extracellular to periplasm) | (R)-lipoic acid [extracellular space] ⇌ (R)-lipoic acid [periplasm] | several | - | MPCEIHND_03733 or MPCEIHND_00216 or MPCEIHND_03287 or MPCEIHND_02629 | -
L-valine transport via diffusion (extracellular to periplasm) | L-valine zwitterion [extracellular space] ⇌ L-valine zwitterion [periplasm] | several | - | MPCEIHND_02629 or MPCEIHND_03287 or MPCEIHND_03733 or MPCEIHND_00216 | -
xanthine transport via diffusion (extracellular to periplasm) | 7H-xanthine [extracellular space] ⇌ 7H-xanthine [periplasm] | several | - | MPCEIHND_02629 or MPCEIHND_03287 or MPCEIHND_03733 or MPCEIHND_00216 | -
D-xylose transport via diffusion (extracellular to periplasm) | D-xylopyranose [extracellular space] ⇌ D-xylopyranose [periplasm] | several | - | MPCEIHND_02629 or MPCEIHND_03287 or MPCEIHND_03733 or MPCEIHND_00216 | -
3-phenylpropionate transport via diffusion (extracellular to periplasm) | 3-phenylpropionate [extracellular space] ⇌ 3-phenylpropionate [periplasm] | several | - | MPCEIHND_02629 or MPCEIHND_03287 or MPCEIHND_03733 or MPCEIHND_00216 | -
4-aminobutyrate transport via diffusion (extracellular to periplasm) | gamma-aminobutyric acid [extracellular space] ⇌ gamma-aminobutyric acid [periplasm] | several | - | MPCEIHND_02629 or MPCEIHND_03287 or MPCEIHND_03733 or MPCEIHND_00216 | -
Phosphonate transport via diffusion (extracellular to periplasm) | hydrogenphosphite [extracellular space] ⇌ hydrogenphosphite [periplasm] | several | - | MPCEIHND_02629 or MPCEIHND_03287 or MPCEIHND_03733 or MPCEIHND_00216 | -
beta D-galactose transport via diffusion (extracellular to periplasm) | beta-D-galactose [extracellular space] ⇌ beta-D-galactose [periplasm] | several | - | MPCEIHND_00216 or MPCEIHND_02629 or MPCEIHND_03287 or MPCEIHND_03733 | -
putrescine transport via diffusion (extracellular to periplasm) | 1,4-butanediammonium [extracellular space] ⇌ 1,4-butanediammonium [periplasm] | several | - | MPCEIHND_02629 or MPCEIHND_03287 or MPCEIHND_03733 or MPCEIHND_00216 | -
pyruvate transport via diffusion (extracellular to periplasm) | pyruvate [extracellular space] ⇌ pyruvate [periplasm] | several | - | MPCEIHND_02629 or MPCEIHND_03287 or MPCEIHND_03733 or MPCEIHND_00216 | -
sulfoaceate transport via diffusion (extracellular to periplasm) | sulfonatoacetate [extracellular space] ⇌ sulfonatoacetate [periplasm] | several | - | MPCEIHND_03733 or MPCEIHND_00216 or MPCEIHND_02629 or MPCEIHND_03287 | -
D-serine transport via diffusion (extracellular to periplasm) | D-serine [extracellular space] ⇌ D-serine [periplasm] | several | - | MPCEIHND_02629 or MPCEIHND_03287 or MPCEIHND_03733 or MPCEIHND_00216 | -
L-serine transport via diffusion (extracellular to periplasm) | L-serine [extracellular space] ⇌ L-serine [periplasm] | several | - | MPCEIHND_02629 or MPCEIHND_03287 or MPCEIHND_03733 or MPCEIHND_00216 | -
nitric oxide transport via diffusion (extracellular to periplasm) | nitric oxide [extracellular space] ⇌ nitric oxide [periplasm] | several | - | MPCEIHND_02629 or MPCEIHND_03287 or MPCEIHND_03733 or MPCEIHND_00216 | -
nitrious oxide transport via diffusion (extracellular to periplasm) | dinitrogen oxide [extracellular space] ⇌ dinitrogen oxide [periplasm] | several | - | MPCEIHND_02629 or MPCEIHND_03287 or MPCEIHND_03733 or MPCEIHND_00216 | -
phenethylamine transport via diffusion (extracellular to periplasm) | 2-phenylethanaminium [extracellular space] ⇌ 2-phenylethanaminium [periplasm] | several | - | MPCEIHND_02629 or MPCEIHND_03287 or MPCEIHND_03733 or MPCEIHND_00216 | -
phenethylacetaldehyde transport via diffusion (extracellular to periplasm) | phenylacetaldehyde [extracellular space] ⇌ phenylacetaldehyde [periplasm] | several | - | MPCEIHND_02629 or MPCEIHND_03287 or MPCEIHND_03733 or MPCEIHND_00216 | -
N-acetyl-D-galactosamine 1-phosphate transport via diffusion (extracellular to periplasm) | N-acetyl-alpha-D-galactosamine 1-phosphate(2-) [extracellular space] ⇌ N-acetyl-alpha-D-galactosamine 1-phosphate(2-) [periplasm] | several | - | MPCEIHND_02629 or MPCEIHND_03287 or MPCEIHND_03733 or MPCEIHND_00216 | -
N-acetyl-D-galactosamine transport via diffusion (extracellular to periplasm) | N-acetyl-alpha-D-galactosamine [extracellular space] ⇌ N-acetyl-alpha-D-galactosamine [periplasm] | several | - | MPCEIHND_02629 or MPCEIHND_03287 or MPCEIHND_03733 or MPCEIHND_00216 | -
D-glucuronate 1-phosphate transport via diffusion (extracellular to periplasm) | 1-phosphonato-alpha-D-glucuronate(3-) [extracellular space] ⇌ 1-phosphonato-alpha-D-glucuronate(3-) [periplasm] | several | - | MPCEIHND_02629 or MPCEIHND_03287 or MPCEIHND_03733 or MPCEIHND_00216 | -
UDP-D-glucuronate transport via diffusion (extracellular to periplasm) | UDP-alpha-D-glucuronate(3-) [extracellular space] ⇌ UDP-alpha-D-glucuronate(3-) [periplasm] | several | - | MPCEIHND_02629 or MPCEIHND_03287 or MPCEIHND_03733 or MPCEIHND_00216 | -
isethionate transport via diffusion (extracellular to periplasm) | isethionate [extracellular space] ⇌ isethionate [periplasm] | several | - | MPCEIHND_02629 or MPCEIHND_03287 or MPCEIHND_03733 or MPCEIHND_00216 | -
UDPglucose transport via diffusion (extracellular to periplasm) | UDP-alpha-D-glucose(2-) [extracellular space] ⇌ UDP-alpha-D-glucose(2-) [periplasm] | several | - | MPCEIHND_02629 or MPCEIHND_03287 or MPCEIHND_03733 or MPCEIHND_00216 | -
UDPgalactose transport via diffusion (extracellular to periplasm) | UDP-alpha-D-galactose(2-) [extracellular space] ⇌ UDP-alpha-D-galactose(2-) [periplasm] | several | - | MPCEIHND_03287 or MPCEIHND_03733 or MPCEIHND_00216 or MPCEIHND_02629 | -
N-acetyl-D-glucosamine 1-phosphate transport via diffusion (extracellular to periplasm) | N-acetyl-alpha-D-glucosamine 1-phosphate(2-) [extracellular space] ⇌ N-acetyl-alpha-D-glucosamine 1-phosphate(2-) [periplasm] | several | - | MPCEIHND_02629 or MPCEIHND_03287 or MPCEIHND_03733 or MPCEIHND_00216 | -
UDP-N-acetyl-D-glucosamine transport via diffusion (extracellular to periplasm) | UDP-N-acetyl-alpha-D-glucosamine(2-) [extracellular space] ⇌ UDP-N-acetyl-alpha-D-glucosamine(2-) [periplasm] | several | - | MPCEIHND_02629 or MPCEIHND_03287 or MPCEIHND_03733 or MPCEIHND_00216 | -
UDP-N-acetyl-D-galactosamine transport via diffusion (extracellular to periplasm) | UDP-N-acetyl-alpha-D-galactosamine(2-) [extracellular space] ⇌ UDP-N-acetyl-alpha-D-galactosamine(2-) [periplasm] | several | - | MPCEIHND_02629 or MPCEIHND_03287 or MPCEIHND_03733 or MPCEIHND_00216 | -
Cyanide transport via diffusion (extracellular to periplasm) | hydrogen cyanide [extracellular space] ⇌ hydrogen cyanide [periplasm] | several | - | MPCEIHND_02629 or MPCEIHND_03287 or MPCEIHND_03733 or MPCEIHND_00216 | -
sulfite transport via diffusion (extracellular to periplasm) | sulfite [extracellular space] ⇌ sulfite [periplasm] | several | - | MPCEIHND_02629 or MPCEIHND_03287 or MPCEIHND_03733 or MPCEIHND_00216 | -
Thiocyanate transport via diffusion (extracellular to periplasm) | thiocyanate [extracellular space] ⇌ thiocyanate [periplasm] | several | - | MPCEIHND_02629 or MPCEIHND_03287 or MPCEIHND_03733 or MPCEIHND_00216 | -
L-methionine S-oxide diffusion (extracellular) | L-methionine (S)-S-oxide [extracellular space] ⇌ L-methionine (S)-S-oxide [periplasm] | several | - | MPCEIHND_02629 or MPCEIHND_03287 or MPCEIHND_03733 or MPCEIHND_00216 | -
L-methionine R-oxide diffusion (extracellular) | L-methionine (R)-S-oxide [extracellular space] ⇌ L-methionine (R)-S-oxide [periplasm] | several | - | MPCEIHND_02629 or MPCEIHND_03287 or MPCEIHND_03733 or MPCEIHND_00216 | -
3UMP transport via diffusion (extracellular to periplasm) | 3'-UMP(2-) [extracellular space] ⇌ 3'-UMP(2-) [periplasm] | several | - | MPCEIHND_02629 or MPCEIHND_03287 or MPCEIHND_03733 or MPCEIHND_00216 | -
methanesulfonate transport via diffusion (extracellular to periplasm) | methanesulfonate [extracellular space] ⇌ methanesulfonate [periplasm] | several | - | MPCEIHND_02629 or MPCEIHND_03287 or MPCEIHND_03733 or MPCEIHND_00216 | -
3GMP transport via diffusion (extracellular to periplasm) | guanosine 3'-monophosphate(2-) [extracellular space] ⇌ guanosine 3'-monophosphate(2-) [periplasm] | several | - | MPCEIHND_02629 or MPCEIHND_03287 or MPCEIHND_03733 or MPCEIHND_00216 | -
sulfate transport via diffusion (extracellular to periplasm) | sulfate [extracellular space] ⇌ sulfate [periplasm] | several | - | MPCEIHND_02629 or MPCEIHND_03287 or MPCEIHND_03733 or MPCEIHND_00216 | -
dopamine transport via diffusion (extracellular to periplasm) | dopaminium(1+) [extracellular space] ⇌ dopaminium(1+) [periplasm] | several | - | MPCEIHND_02629 or MPCEIHND_03287 or MPCEIHND_03733 or MPCEIHND_00216 | -
4-hydroxyphenylacetaldehyde transport via diffusion (extracellular to periplasm) | (4-hydroxyphenyl)acetaldehyde [extracellular space] ⇌ (4-hydroxyphenyl)acetaldehyde [periplasm] | several | - | MPCEIHND_02629 or MPCEIHND_03287 or MPCEIHND_03733 or MPCEIHND_00216 | -
spermidine transport via diffusion (extracellular to periplasm) | spermidine(3+) [extracellular space] ⇌ spermidine(3+) [periplasm] | several | - | MPCEIHND_00216 or MPCEIHND_02629 or MPCEIHND_03287 or MPCEIHND_03733 | -
ethanolamine transport via diffusion (extracellular) | ethanolaminium(1+) [extracellular space] ⇌ ethanolaminium(1+) [periplasm] | several | - | MPCEIHND_02629 or MPCEIHND_03287 or MPCEIHND_03733 or MPCEIHND_00216 | -
glycerophosphserine transport via diffusion (extracellular to periplasm) | sn-glycero-3-phosphoserine(1-) [extracellular space] ⇌ sn-glycero-3-phosphoserine(1-) [periplasm] | several | - | MPCEIHND_02629 or MPCEIHND_03287 or MPCEIHND_03733 or MPCEIHND_00216 | -
succinate transport via diffusion (extracellular to periplasm) | succinate(2-) [extracellular space] ⇌ succinate(2-) [periplasm] | several | - | MPCEIHND_02629 or MPCEIHND_03287 or MPCEIHND_03733 or MPCEIHND_00216 | -
sucrose transport transport via diffusion (extracellular to periplasm) | sucrose [extracellular space] ⇌ sucrose [periplasm] | several | - | MPCEIHND_02629 or MPCEIHND_03287 or MPCEIHND_03733 or MPCEIHND_00216 | -
Glycerol-2-phosphate transport via diffusion (extracellular to periplasm) | glycerol 2-phosphate(2-) [extracellular space] ⇌ glycerol 2-phosphate(2-) [periplasm] | several | - | MPCEIHND_02629 or MPCEIHND_03287 or MPCEIHND_03733 or MPCEIHND_00216 | -
phospho-L-serine transport via diffusion (extracellular to periplasm) | O-phosphonato-L-serine(2-) [extracellular space] ⇌ O-phosphonato-L-serine(2-) [periplasm] | several | - | MPCEIHND_02629 or MPCEIHND_03287 or MPCEIHND_03733 or MPCEIHND_00216 | -
Tartrate transport via diffusion (extracellular to periplasm) | L-tartrate(2-) [extracellular space] ⇌ L-tartrate(2-) [periplasm] | several | - | MPCEIHND_02629 or MPCEIHND_03287 or MPCEIHND_03733 or MPCEIHND_00216 | -
Ribose 5-phosphate transport via diffusion (extracellular to periplasm) | D-ribofuranose 5-phosphate(2-) [extracellular space] ⇌ D-ribofuranose 5-phosphate(2-) [periplasm] | several | - | MPCEIHND_02629 or MPCEIHND_03287 or MPCEIHND_03733 or MPCEIHND_00216 | -
phospho-L-threonine transport via diffusion (extracellular to periplasm) | O-phosphonato-L-threonine(2-) [extracellular space] ⇌ O-phosphonato-L-threonine(2-) [periplasm] | several | - | MPCEIHND_02629 or MPCEIHND_03287 or MPCEIHND_03733 or MPCEIHND_00216 | -
phopho-L-tyrosine transport via diffusion (extracellular to periplasm) | O(4)-phosphonatotyrosine(2-) [extracellular space] ⇌ O(4)-phosphonatotyrosine(2-) [periplasm] | several | - | MPCEIHND_02629 or MPCEIHND_03287 or MPCEIHND_03733 or MPCEIHND_00216 | -
taurine transport via diffusion (extracellular to periplasm) | taurine [extracellular space] ⇌ taurine [periplasm] | several | - | MPCEIHND_02629 or MPCEIHND_03287 or MPCEIHND_03733 or MPCEIHND_00216 | -
L-threonine transport via diffusion (extracellular to periplasm) | L-threonine zwitterion [extracellular space] ⇌ L-threonine zwitterion [periplasm] | several | - | MPCEIHND_02629 or MPCEIHND_03287 or MPCEIHND_03733 or MPCEIHND_00216 | -
thymidine transport via diffusion (extracellular to periplasm) | thymidine [extracellular space] ⇌ thymidine [periplasm] | several | - | MPCEIHND_02629 or MPCEIHND_03287 or MPCEIHND_03733 or MPCEIHND_00216 | -
citrate transport via diffusion (extracellular to periplasm) | citrate(3-) [extracellular space] ⇌ citrate(3-) [periplasm] | several | - | MPCEIHND_02629 or MPCEIHND_03287 or MPCEIHND_03733 or MPCEIHND_00216 | -